One subsystem of SGB_021 (petemeng/metagenomics-best-practices), a genome-scale metabolic model of an organism or community that the file does not name: 5 reactions and 1 gene.

1. Ethanol:NADP+ oxidoreductase, EC 1.1.1.2
   NADP + Ethanol <=> H+ + NADPH + Acetaldehyde  (cytosol)
   Genes: SGB_021__k141_10811_12
   KEGG R00746; MetaNetX MNXR95726

2. Glycerol:NADP+ oxidoreductase, EC 1.1.1.2
   NADP + Glycerol <=> H+ + NADPH + D-Glyceraldehyde  (cytosol)
   Genes: SGB_021__k141_10811_12
   KEGG R01041; MetaNetX MNXR95711

3. (R)-Mevalonate:NADP+ oxidoreductase, EC 1.1.1.2
   NADPH + Mevaldate => NADP + Mevalonic acid  (cytosol)
   Genes: SGB_021__k141_10811_12
   KEGG R02247; MetaNetX MNXR107404

4. indole-3-ethanol:NADP+ oxidoreductase, EC 1.1.1.2
   NADP + Tryptophol <=> H+ + NADPH + Indoleacetaldehyde  (cytosol)
   Genes: SGB_021__k141_10811_12
   KEGG R02680; MetaNetX MNXR107662

5. 6-Hydroxyhexanoate:NADP+ oxidoreductase, EC 1.1.1.2
   NADP + 6-Hydroxyhexanoate <=> H+ + NADPH + 6-Oxohexanoate  (cytosol)
   Genes: SGB_021__k141_10811_12
   KEGG R05231; MetaNetX MNXR109407

Subsystem: erythritol biosynthesis I